AGORA2 Clostridium sp 7 3 54FAA: Pentose and glucuronate interconversions
Organism: Clostridium sp 7 3 54FAA
3 reactions and 4 genes.

- L-arabinose <-> L-Ribulose in the cytosol. L-arabinose isomerase (EC 5.3.1.4), encoded by HMPREF1020_RS08695. MetaNetX MNXR5440.
- D-Mannonate + Nicotinamide adenine dinucleotide <-> D-Fructuronate + proton + Nicotinamide adenine dinucleotide - reduced in the cytosol. Mannonate oxidoreductase (EC 1.1.1.57), encoded by HMPREF1020_RS08770. MetaNetX MNXR3421.
- L-Ribulose 5-phosphate <-> D-xylulose 5-phosphate(2-) in the cytosol. L-ribulose-phosphate 4-epimerase (EC 5.1.3.4), encoded by HMPREF1020_RS08685 or HMPREF1020_RS18760. MetaNetX MNXR4588.